# Cardiolipin Biosynthesis CL(a-13:0/a-25:0/i-16:0/i-13:0) (SMP0045121, PW046025)

Organism: Homo sapiens
Category: Disease

## Reactions
1. NADH + Dihydroxyacetone phosphate + Hydrogen Ion => NAD + Glycerol 3-phosphate; catalyst: Glycerol-3-phosphate dehydrogenase [NAD(+)], cytoplasmic (GPD1)
2. Anteisotridecanoyl-CoA + Glycerol 3-phosphate => Coenzyme A + LPA(a-13:0/0:0); catalyst: Glycerol-3-phosphate acyltransferase 1, mitochondrial (GPAM)
3. Anteisopentacosanoyl-CoA + LPA(a-13:0/0:0) => Coenzyme A + PA(a-13:0/a-25:0); catalyst: 1-acyl-sn-glycerol-3-phosphate acyltransferase epsilon (AGPAT5)
4. Cytidine triphosphate + PA(a-13:0/a-25:0) => CDP-DG(a-13:0/a-25:0) + Pyrophosphate; catalyst: Phosphatidate cytidylyltransferase 2 (CDS2); EC 2.7.7.41
5. CDP-DG(a-13:0/a-25:0) + Glycerol 3-phosphate => PGP(a-13:0/a-25:0) + Cytidine monophosphate; catalyst: CDP-diacylglycerol--glycerol-3-phosphate 3-phosphatidyltransferase, mitochondrial (PGS1); EC 2.7.8.5
6. PGP(a-13:0/a-25:0) + Water => PG(a-13:0/a-25:0) + Phosphate; catalyst: Phosphatidylglycerophosphatase and protein-tyrosine phosphatase 1 (PTPMT1)
7. CDP-DG(i-16:0/i-13:0) + PG(a-13:0/a-25:0) => Cytidine monophosphate + CL(a-13:0/a-25:0/i-16:0/i-13:0); catalyst: Cardiolipin synthase (CRLS1)

## Linked pathways
Glycolysis via Dihydroxyacetone phosphate

## Proteins
Phosphatidate cytidylyltransferase 2 (CDS2, O95674); Cardiolipin synthase (CRLS1, Q9UJA2); CDP-diacylglycerol--glycerol-3-phosphate 3-phosphatidyltransferase, mitochondrial (PGS1, Q32NB8); Glycerol-3-phosphate acyltransferase 1, mitochondrial (GPAM, Q9HCL2); Glycerol-3-phosphate dehydrogenase [NAD(+)], cytoplasmic (GPD1, P21695); Phosphatidylglycerophosphatase and protein-tyrosine phosphatase 1 (PTPMT1, Q8WUK0); 1-acyl-sn-glycerol-3-phosphate acyltransferase epsilon (AGPAT5, Q9NUQ2)

## Metabolites
Anteisopentacosanoyl-CoA; Anteisotridecanoyl-CoA; CDP-DG(a-13:0/a-25:0); CDP-DG(i-16:0/i-13:0); CL(a-13:0/a-25:0/i-16:0/i-13:0); Coenzyme A; Cytidine monophosphate; Cytidine triphosphate; Dihydroxyacetone phosphate; Glycerol 3-phosphate; Hydrogen Ion; LPA(a-13:0/0:0); NAD; NADH; PA(a-13:0/a-25:0); PG(a-13:0/a-25:0); PGP(a-13:0/a-25:0); Phosphate; Pyrophosphate; Water

## Summary
Cardiolipin (CL) is an important component of the inner mitochondrial membrane where it constitutes about 20% of the total lipid composition. It is essential for the optimal function of numerous enzymes that are involved in mitochondrial energy metabolism. (Wikipedia) Cardiolipin biosynthesis occurs mainly in the mitochondria, but there also exists an alternative synthesis route for CDP-diacylglycerol that takes place in the endoplasmic reticulum. This second route may supplement this pathway. All membrane-localized enzymes are coloured dark green in the image. First, dihydroxyacetone phosphate (or glycerone phosphate) from glycolysis is used by the cytosolic enzyme glycerol-3-phosphate dehydrogenase [NAD(+)] to synthesize sn-glycerol 3-phosphate. Second, the mitochondrial outer membrane enzyme glycerol-3-phosphate acyltransferase esterifies an acyl-group to the sn-1 position of sn-glycerol 3-phosphate to form 1-acyl-sn-glycerol 3-phosphate (lysophosphatidic acid or LPA). Third, the enzyme 1-acyl-sn-glycerol-3-phosphate acyltransferase converts LPA into phosphatidic acid (PA or 1,2-diacyl-sn-glycerol 3-phosphate) by esterifying an acyl-group to the sn-2 position of the glycerol backbone. PA is then transferred to the inner mitochondrial membrane to continue cardiolipin synthesis. Fourth, magnesium-dependent phosphatidate cytidylyltransferase catalyzes the conversion of PA into CDP-diacylglycerol. Fifth, CDP-diacylglycerol--glycerol-3-phosphate 3-phosphatidyltransferase synthesizes phosphatidylglycerophosphate (PGP). Sixth, phosphatidylglycerophosphatase and protein-tyrosine phosphatase dephosphorylates PGP to form phosphatidylglycerol (PG). Last, cardiolipin synthase catalyzes the synthesis of cardiolipin by transferring a phosphatidyl group from a second CDP-diacylglycerol to PG. It requires a divalent metal cation cofactor. Newly synthesized cardiolipins undergo remodeling, a process carried out by the enzyme tafazzin. A mutated tafazzin gene disrupts this post-synthetic remodeling and causes Barth syndrome (BTHS), an X-linked human disease (PMID: 16973164). BTHS patients seem to lack acyl specificity and consequently, many potential cardiolipin species can exist (PMID: 16226238).

## References
PMID 16678169, PMID 21173190, PMID 22409430, PMID 18238778, PMID 16460752, PMID 24549054, PMID 7772607, PMID 14702039, PMID 17974005